One subsystem of Gut microbiome atlas model msp_0852, a genome-scale metabolic model of Absiella dolichum (metagenomic species pangenome msp_0852): 4 reactions.
The model file names no subsystems; reactions are grouped by the subsystem or pathway that their identifiers have in BiGG, VMH, KEGG or MetaCyc, so a group may be only a fragment of its pathway.

reaction | equation | compartment | EC | gene rule | PMID
chorismate:L-glutamine aminotransferase | L-Glutamine + Chorismate → L-Glutamate + ADC | cytosol | 2.6.1.85 | - | -
Tetrahydrofolate:L-glutamate gamma-ligase (ADP-forming) | ATP + L-Glutamate + Tetrahydrofolate → ADP + Phosphate + H+ + THF-L-glutamate | cytosol | 6.3.2.17 | - | -
7,8-dihydropteroate:L-glutamate ligase (ADP-forming) | ATP + L-Glutamate + Dihydropteroate → ADP + Phosphate + H+ + Dihydrofolate | cytosol | 6.3.2.12, 6.3.2.17 | - | -
2-Amino-4-hydroxy-6-(erythro-1,2,3-trihydroxypropyl) | 3 H2O + 7,8-Dihydroneopterin 3'-triphosphate → 3 Phosphate + 3 H+ + Dihydroneopterin | cytosol | 3.1.3.1 | - | -

Subsystem: Folate biosynthesis